fatty acid elongation -- saturated in an organism or community that the file does not name
Subsystem of Generated from BioCyc Pathway/Genome Database (djinnome/ypes214092cyc), a genome-scale metabolic model of an organism or community that the file does not name. It holds 17 reactions and 7 genes.

1. ENOYL-ACP-REDUCT-NADH-RXN-POLYMER-INST-Saturated-Fatty-Acyl-ACPs-C0-H0/NAD//Crotonyl-ACPs/NADH/PROTON.76., EC 1.3.1.9
   a crotonyl-[acp] + NADH + H+ -> POLYMER-INST-Saturated-Fatty-Acyl-ACPs-C0-H0 + NAD+  (CCO-CYTOSOL)

2. 3-OXOACYL-ACP-SYNTH-RXN-POLYMER-INST-Saturated-Fatty-Acyl-ACPs-C0-H0/MALONYL-ACP/PROTON//3-oxo-hexanoyl-ACPs/CARBON-DIOXIDE/ACP.104. (_3-OXOACYL-ACP-SYNTH-RXN-POLYMER-INST-Saturated-Fatty-Acyl-ACPs-C0-H0/MALONYL-ACP/PROTON//3-oxo-hexanoyl-ACPs/CARBON-DIOXIDE/ACP.104.), EC 2.3.1.41, 2.3.1.85, 2.3.1.86
   POLYMER-INST-Saturated-Fatty-Acyl-ACPs-C0-H0 + a malonyl-[acp] + H+ -> a 3-oxo-hexanoyl-[acp] + CO2 + a holo-[acyl-carrier protein]  (CCO-CYTOSOL)
   Genes: (YPO1425a) or (YPO1455) or (YPO1597) or (YPO1601) or (YPO2757)

3. ENOYL-ACP-REDUCT-NADPH-RXN-POLYMER-INST-Saturated-Fatty-Acyl-ACPs-C0-H0/NADP//NADPH/Crotonyl-ACPs/PROTON.78., EC 1.3.1.10, 1.3.1.39, 1.3.1.104, 2.3.1.85, 2.3.1.86
   NADPH + a crotonyl-[acp] + H+ -> POLYMER-INST-Saturated-Fatty-Acyl-ACPs-C0-H0 + NADP+  (CCO-CYTOSOL)

4. ENOYL-ACP-REDUCT-NADPH-RXN-Hexanoyl-ACPs/NADP//NADPH/Hex-2-enoyl-ACPs/PROTON.50., EC 1.3.1.10, 1.3.1.39, 1.3.1.104, 2.3.1.85, 2.3.1.86
   NADPH + a trans hex-2-enoyl-[acp] + H+ -> a hexanoyl-[acyl-carrier-protein] + NADP+  (CCO-CYTOSOL)

5. ENOYL-ACP-REDUCT-NADPH-RXN-Octanoyl-ACPs/NADP//NADPH/2-Octenoyl-ACPs/PROTON.49., EC 1.3.1.10, 1.3.1.39, 1.3.1.104, 2.3.1.85, 2.3.1.86
   NADPH + a trans oct-2-enoyl-[acp] + H+ -> an octanoyl-[acp] + NADP+  (CCO-CYTOSOL)

6. 3-OXOACYL-ACP-SYNTH-RXN-Octanoyl-ACPs/MALONYL-ACP/PROTON//POLYMER-INST-B-KETOACYL-ACP-C6-H12/CARBON-DIOXIDE/ACP.88. (_3-OXOACYL-ACP-SYNTH-RXN-Octanoyl-ACPs/MALONYL-ACP/PROTON//POLYMER-INST-B-KETOACYL-ACP-C6-H12/CARBON-DIOXIDE/ACP.88.), EC 2.3.1.41, 2.3.1.85, 2.3.1.86
   an octanoyl-[acp] + a malonyl-[acp] + H+ -> POLYMER-INST-B-KETOACYL-ACP-C6-H12 + CO2 + a holo-[acyl-carrier protein]  (CCO-CYTOSOL)
   Genes: (YPO1425a) or (YPO1455) or (YPO1597) or (YPO1601) or (YPO2757)

7. 3-OXOACYL-ACP-REDUCT-RXN-Beta-hydroxydecanoyl-ACPs/NADP//POLYMER-INST-B-KETOACYL-ACP-C6-H12/NADPH/PROTON.80. (_3-OXOACYL-ACP-REDUCT-RXN-Beta-hydroxydecanoyl-ACPs/NADP//POLYMER-INST-B-KETOACYL-ACP-C6-H12/NADPH/PROTON.80.), EC 1.1.1.100, 2.3.1.85, 2.3.1.86
   POLYMER-INST-B-KETOACYL-ACP-C6-H12 + NADPH + H+ -> a (3R)-3-hydroxydecanoyl-[acp] + NADP+  (CCO-CYTOSOL)
   Genes: (YPO1456) or (YPO1599)

8. ENOYL-ACP-REDUCT-NADPH-RXN-Decanoyl-ACPs/NADP//NADPH/Trans-D2-decenoyl-ACPs/PROTON.56., EC 1.3.1.10, 1.3.1.39, 1.3.1.104, 2.3.1.85, 2.3.1.86
   NADPH + a (2E)-dec-2-enoyl-[acp] + H+ -> a decanoyl-[acp] + NADP+  (CCO-CYTOSOL)

9. ENOYL-ACP-REDUCT-NADPH-RXN-Dodecanoyl-ACPs/NADP//NADPH/Dodec-2-enoyl-ACPs/PROTON.54., EC 1.3.1.10, 1.3.1.39, 1.3.1.104, 2.3.1.85, 2.3.1.86
   NADPH + a (2E)-dodec-2-enoyl-[acp] + H+ -> a dodecanoyl-[acp] + NADP+  (CCO-CYTOSOL)

10. ENOYL-ACP-REDUCT-NADPH-RXN-Myristoyl-ACPs/NADP//NADPH/Tetradec-2-enoyl-ACPs/PROTON.56., EC 1.3.1.10, 1.3.1.39, 1.3.1.104, 2.3.1.85, 2.3.1.86
   NADPH + a trans tetradec-2-enoyl-[acp] + H+ -> a myristoyl-[acp] + NADP+  (CCO-CYTOSOL)

11. ENOYL-ACP-REDUCT-NADPH-RXN-Palmitoyl-ACPs/NADP//NADPH/2-Hexadecenoyl-ACPs/PROTON.54., EC 1.3.1.10, 1.3.1.39, 1.3.1.104, 2.3.1.85, 2.3.1.86
   NADPH + a trans hexadecenoyl-[acp] + H+ -> a palmitoyl-[acp] + NADP+  (CCO-CYTOSOL)

12. ENOYL-ACP-REDUCT-NADPH-RXN-Stearoyl-ACPs/NADP//NADPH/Octadec-2-enoyl-ACPs/PROTON.54., EC 1.3.1.10, 1.3.1.39, 1.3.1.104, 2.3.1.85, 2.3.1.86
   NADPH + a trans-octadec-2-enoyl-[acp] + H+ -> a stearoyl-[acp] + NADP+  (CCO-CYTOSOL)

13. 3-OXOACYL-ACP-SYNTH-RXN-Stearoyl-ACPs/MALONYL-ACP/PROTON//3-oxo-arachidoyl-ACPs/CARBON-DIOXIDE/ACP.75. (_3-OXOACYL-ACP-SYNTH-RXN-Stearoyl-ACPs/MALONYL-ACP/PROTON//3-oxo-arachidoyl-ACPs/CARBON-DIOXIDE/ACP.75.), EC 2.3.1.41, 2.3.1.85, 2.3.1.86
   a stearoyl-[acp] + a malonyl-[acp] + H+ -> a 3-oxo-arachidoyl-[acp] + CO2 + a holo-[acyl-carrier protein]  (CCO-CYTOSOL)
   Genes: (YPO1425a) or (YPO1455) or (YPO1597) or (YPO1601) or (YPO2757)

14. 3-HYDROXYDECANOYL-ACP-DEHYDR-RXN-R-3-hydroxyarachidoyl-ACPs//trans-delta2-arachidoyl-ACPs/WATER.63. (_3-HYDROXYDECANOYL-ACP-DEHYDR-RXN-R-3-hydroxyarachidoyl-ACPs//trans-delta2-arachidoyl-ACPs/WATER.63.), EC 2.3.1.85, 2.3.1.86, 4.2.1.59
   a (3R)-3-hydroxyarachidoyl-[acp] -> a trans-eicos-2-enoyl-[acp] + H2O  (CCO-CYTOSOL)

15. ENOYL-ACP-REDUCT-NADH-RXN-Arachidoyl-ACPs/NAD//trans-delta2-arachidoyl-ACPs/NADH/PROTON.62., EC 1.3.1.9
   a trans-eicos-2-enoyl-[acp] + NADH + H+ -> an arachidoyl-[acp] + NAD+  (CCO-CYTOSOL)

16. 3-OXOACYL-ACP-SYNTH-RXN-Arachidoyl-ACPs/MALONYL-ACP/PROTON//3-oxo-behenoyl-ACPs/CARBON-DIOXIDE/ACP.75. (_3-OXOACYL-ACP-SYNTH-RXN-Arachidoyl-ACPs/MALONYL-ACP/PROTON//3-oxo-behenoyl-ACPs/CARBON-DIOXIDE/ACP.75.), EC 2.3.1.41, 2.3.1.85, 2.3.1.86
   an arachidoyl-[acp] + a malonyl-[acp] + H+ -> a 3-oxo-behenoyl-[acp] + CO2 + a holo-[acyl-carrier protein]  (CCO-CYTOSOL)
   Genes: (YPO1425a) or (YPO1455) or (YPO1597) or (YPO1601) or (YPO2757)

17. ENOYL-ACP-REDUCT-NADPH-RXN-Arachidoyl-ACPs/NADP//NADPH/trans-delta2-arachidoyl-ACPs/PROTON.64., EC 1.3.1.10, 1.3.1.39, 1.3.1.104, 2.3.1.85, 2.3.1.86
   NADPH + a trans-eicos-2-enoyl-[acp] + H+ -> an arachidoyl-[acp] + NADP+  (CCO-CYTOSOL)